Organism: Mus musculus
Category: Metabolic
Propagated by homology from PW026006

Reactions among these elements:
1. Dihydroxyacetone phosphate + NADH => Glycerol 3-phosphate + NAD; catalysed by Glycerol-3-phosphate dehydrogenase [NAD(+)], cytoplasmic (Gpd1)
2. Docosadienoyl-CoA + Glycerol 3-phosphate => Coenzyme A + LysoPA(22:2(13Z,16Z)/0:0); catalysed by Glycerol-3-phosphate acyltransferase (Gpam)
3. LysoPA(22:2(13Z,16Z)/0:0) + Arachidonyl-CoA => Coenzyme A + PA(22:2(13Z,16Z)/20:4(5Z,8Z,11Z,14Z)); catalysed by 1-Acyl-sn-glycerol-3-phosphate acyltransferase
4. PA(22:2(13Z,16Z)/20:4(5Z,8Z,11Z,14Z)) + Water => DG(22:2(13Z,16Z)/20:4(5Z,8Z,11Z,14Z)/0:0) + Phosphate; catalysed by Phosphatidate phosphatase
5. DG(22:2(13Z,16Z)/20:4(5Z,8Z,11Z,14Z)/0:0) + Osbondoyl-CoA => TG(22:2(13Z,16Z)/20:4(5Z,8Z,11Z,14Z)/22:5(4Z,7Z,10Z,13Z,16Z)) + Coenzyme A; catalysed by Diacylglycerol O-acyltransferase

Proteins:
Glycerol-3-phosphate dehydrogenase [NAD(+)], cytoplasmic (Gpd1, P13707); Glycerol-3-phosphate dehydrogenase [NAD(+)], cytoplasmic (Gpd1, Q5DTS5); Glycerol-3-phosphate acyltransferase; 1-acyl-sn-glycerol-3-phosphate acyltransferase

Genes in the diagram:
Gpam, Agpat1, Lpin1, Dgat1

Metabolites:
Arachidonyl-CoA; Coenzyme A; DG(22:2(13Z,16Z)/20:4(5Z,8Z,11Z,14Z)/0:0); Dihydroxyacetone phosphate; Docosadienoyl-CoA; Glycerol 3-phosphate; Hydrogen Ion; LysoPA(22:2(13Z,16Z)/0:0); NAD; NADH; Osbondoyl-CoA; PA(22:2(13Z,16Z)/20:4(5Z,8Z,11Z,14Z)); Phosphate; TG(22:2(13Z,16Z)/20:4(5Z,8Z,11Z,14Z)/22:5(4Z,7Z,10Z,13Z,16Z)); Water

Summary:
A triglyceride (TG, triacylglycerol, TAG, or triacylglyceride) is an ester derived from glycerol and three fatty acids. Triglycerides are the main constituents of body fat in humans and other animals, as well as vegetable fat. They are also present in the blood to enable the bidirectional transference of adipose fat and blood glucose from the liver, and are a major component of human skin oils. (Wikipedia) De novo biosynthesis of triglycerides is also known as the phosphatidic acid pathway, and it is mainly associated with the liver and adipose tissue. All membrane-localized enzymes are coloured dark green in the image. First, dihydroxyacetone phosphate (or glycerone phosphate) from glycolysis is used by the cytosolic enzyme glycerol-3-phosphate dehydrogenase [NAD(+)] to synthesize sn-glycerol 3-phosphate. Second, the mitochondrial outer membrane enzyme glycerol-3-phosphate acyltransferase esterifies an acyl-group to the sn-1 position of sn-glycerol 3-phosphate to form 1-acyl-sn-glycerol 3-phosphate (lysophosphatidic acid or LPA). The next three steps are localized to the endoplasmic reticulum membrane. The enzyme 1-acyl-sn-glycerol-3-phosphate acyltransferase converts LPA into phosphatidic acid (1,2-diacyl-sn-glycerol 3-phosphate) by esterifying an acyl-group to the sn-2 position of the glycerol backbone. Next, magnesium-dependent phosphatidate phosphatase catalyzes the conversion of phosphatidic acid into diacylglycerol. Last, the enzyme diacylglycerol O-acyltransferase synthesizes triacylglycerol from diacylglycerol and a fatty acyl-CoA.

Pathway: De Novo Triacylglycerol Biosynthesis TG(22:2(13Z,16Z)/20:4(5Z,8Z,11Z,14Z)/22:5(4Z,7Z,10Z,13Z,16Z)) (PW139885)